A KEGG organism pathway
Organism: Acidovorax sp. 1608163 (Prokaryotes > Bacteria > Betaproteobacteria > Acidovorax)
Projected from a reference pathway through KEGG orthologs, so not all of it need apply to this organism.
Only part of this genome's gene assignments is listed here.

## Reactions
3-Hydroxy-3-(4-methylpent-3-en-1-yl)glutaryl-CoA => 7-Methyl-3-oxo-6-octenoyl-CoA. 3-Hydroxy-3-(4-methylpent-3-en-1-yl)glutaryl-CoA <=> 7-Methyl-3-oxo-6-octenoyl-CoA + Acetate (R08090, EC 4.1.3.4). Catalysed by hydroxymethylglutaryl-CoA lyase: EAG14_05560, EAG14_06475, EAG14_19520.
7-Methyl-3-oxo-6-octenoyl-CoA => 5-Methylhex-4-enoyl-CoA. 7-Methyl-3-oxo-6-octenoyl-CoA + CoA <=> 5-Methylhex-4-enoyl-CoA + Acetyl-CoA (R08091, EC 2.3.1.16). Catalysed by acetyl-CoA acyltransferase: EAG14_18540.
(2E)-5-Methylhexa-2,4-dienoyl-CoA => 3-Hydroxy-5-methylhex-4-enoyl-CoA. (2E)-5-Methylhexa-2,4-dienoyl-CoA + H2O <=> 3-Hydroxy-5-methylhex-4-enoyl-CoA (R08093, EC 4.2.1.17). Catalysed by enoyl-CoA hydratase: EAG14_15775.
5-Methyl-3-oxo-4-hexenoyl-CoA => 3-Methylcrotonyl-CoA. 5-Methyl-3-oxo-4-hexenoyl-CoA + CoA <=> 3-Methylcrotonyl-CoA + Acetyl-CoA (R08095, EC 2.3.1.16). Catalysed by acetyl-CoA acyltransferase: EAG14_18540.
cis-2-Methyl-5-isopropylhexa-2,5-dienoyl-CoA => 3-Hydroxy-2,6-dimethyl-5-methylene-heptanoyl-CoA. cis-2-Methyl-5-isopropylhexa-2,5-dienoyl-CoA + H2O <=> 3-Hydroxy-2,6-dimethyl-5-methylene-heptanoyl-CoA (R06411, EC 4.2.1.17). Catalysed by enoyl-CoA hydratase: EAG14_15775.
trans-2-Methyl-5-isopropylhexa-2,5-dienoyl-CoA => 3-Hydroxy-2,6-dimethyl-5-methylene-heptanoyl-CoA. trans-2-Methyl-5-isopropylhexa-2,5-dienoyl-CoA + H2O <=> 3-Hydroxy-2,6-dimethyl-5-methylene-heptanoyl-CoA (R06412, EC 4.2.1.17). Catalysed by enoyl-CoA hydratase: EAG14_15775.

The pathway described above: Pinene, camphor and geraniol degradation - Acidovorax sp. 1608163
KEGG pathway acio00907
Class: Metabolism > Metabolism of terpenoids and polyketides
